One subsystem of KBase model GCF_000306785.1, a genome-scale metabolic model of Modestobacter italicus: 6 reactions and 8 genes.
The model file names no subsystems; reactions are grouped by the subsystem or pathway that their identifiers have in BiGG, VMH, KEGG or MetaCyc, so a group may be only a fragment of its pathway.

1. dTTP:alpha-D-glucose-1-phosphate thymidylyltransferase, EC 2.7.7.24
   Glucose-1-phosphate + TTP ⇌ PPi + dTDPglucose  (cytosol)
   Genes: MODMU_RS22260

2. dTDPglucose 4,6-hydro-lyase, EC 4.2.1.46
   dTDPglucose → H2O + dTDP-4-oxo-6-deoxy-D-glucose  (cytosol)
   Genes: MODMU_RS22255

3. dTDP-4-dehydro-6-deoxy-D-glucose 3,5-epimerase, EC 5.1.3.13
   dTDP-4-oxo-6-deoxy-D-glucose ⇌ dTDP-4-oxo-L-rhamnose  (cytosol)
   Genes: MODMU_RS22245

4. dTDP-6-deoxy-L-mannose:NADP+ 4-oxidoreductase, EC 1.1.1.133
   NADP + dTDP-rhamnose ⇌ NADPH + H+ + dTDP-4-oxo-L-rhamnose  (cytosol)
   Genes: MODMU_RS22250

5. 1D-myo-Inositol 3-phosphate phosphohydrolase, EC 3.1.3.25
   H2O + Inositol 3-phosphate → Phosphate + L-Inositol  (cytosol)
   Genes: MODMU_RS18585

6. myo-Inositol:NAD+ 2-oxidoreductase, EC 1.1.1.18
   NAD + L-Inositol ⇌ NADH + H+ + 2-Inosose  (cytosol)
   Genes: MODMU_RS21420 and MODMU_RS10820 and MODMU_RS13270

Genes: MODMU_RS22245, MODMU_RS22255, MODMU_RS21420, MODMU_RS10820, MODMU_RS13270, MODMU_RS22260, MODMU_RS18585, MODMU_RS22250

Subsystem: Streptomycin biosynthesis